ecoli (jotech/gapseq): glyphosate degradation III
Organism: an organism or community that the file does not name
7 reactions and 6 genes.

reaction | equation | compartment | EC | gene rule | PMID
rxn00001_c0: diphosphate phosphohydrolase | H2O + PPi -> 2 Phosphate + H+ | cytosol | 3.6.1.1 | NP_414917.2 or NP_418647.1 | -
rxn00106_c0: Triphosphate phosphohydrolase | H2O + Triphosphate -> PPi + Phosphate + H+ | cytosol | 3.6.1.1 | NP_414917.2 or NP_418647.1 | -
rxn04651_c0: ATP:ribose-1,5-bisphosphate phosphotransferase | ATP + Ribose 1,5-bisphosphate <-> H+ + ADP + PRPP | cytosol | 2.7.4.23 | NP_418518.1 | -
rxn00139_c0: AMP:diphosphate phospho-D-ribosyltransferase | Adenine + PRPP -> PPi + H+ + AMP | cytosol | 2.4.2.7 | NP_414667.4 or NP_414773.1 or NP_415002.1 | -
rxn00915_c0: GMP:diphosphate 5-phospho-alpha-D-ribosyltransferase | PRPP + Guanine -> PPi + H+ + GMP | cytosol | 2.4.2.7 | NP_414667.4 or NP_414773.1 or NP_415002.1 | -
rxn03039_c0: 1-(5'-Phosphoribosyl)-5-amino-4-imidazolecarboxamide:pyrophosphate phosphoribosyltransferase | PRPP + 5-Amino-4-imidazolecarboxyamide -> PPi + H+ + AICAR | cytosol | 2.4.2.7 | NP_415002.1 | -
rxn12778_c0: adenine phosphoribosyltransferase | PPi + H+ + AICAR <-> PRPP + C04051 | cytosol | 2.4.2.7 | NP_415002.1 | -

Genes: NP_414917.2, NP_418647.1, NP_414667.4, NP_414773.1, NP_415002.1, NP_418518.1